# De Novo Triacylglycerol Biosynthesis TG(18:0/15:0/18:4(6Z,9Z,12Z,15Z)) (SMP0152198, PW153867)

Organism: Bos taurus
Category: Metabolite Pathway / Metabolic
Propagated by homology from SMP0018282

## Description
A triglyceride (TG, triacylglycerol, TAG, or triacylglyceride) is an ester derived from glycerol and three fatty acids. Triglycerides are the main constituents of body fat in humans and other animals, as well as vegetable fat. They are also present in the blood to enable the bidirectional transference of adipose fat and blood glucose from the liver, and are a major component of human skin oils. (Wikipedia) De novo biosynthesis of triglycerides is also known as the phosphatidic acid pathway, and it is mainly associated with the liver and adipose tissue. All membrane-localized enzymes are coloured dark green in the image. First, dihydroxyacetone phosphate (or glycerone phosphate) from glycolysis is used by the cytosolic enzyme glycerol-3-phosphate dehydrogenase [NAD(+)] to synthesize sn-glycerol 3-phosphate. Second, the mitochondrial outer membrane enzyme glycerol-3-phosphate acyltransferase esterifies an acyl-group to the sn-1 position of sn-glycerol 3-phosphate to form 1-acyl-sn-glycerol 3-phosphate (lysophosphatidic acid or LPA). The next three steps are localized to the endoplasmic reticulum membrane. The enzyme 1-acyl-sn-glycerol-3-phosphate acyltransferase converts LPA into phosphatidic acid (1,2-diacyl-sn-glycerol 3-phosphate) by esterifying an acyl-group to the sn-2 position of the glycerol backbone. Next, magnesium-dependent phosphatidate phosphatase catalyzes the conversion of phosphatidic acid into diacylglycerol. Last, the enzyme diacylglycerol O-acyltransferase synthesizes triacylglycerol from diacylglycerol and a fatty acyl-CoA.

## Reactions among these elements
1. Dihydroxyacetone phosphate + NADH => Glycerol 3-phosphate + NAD; enzyme: Glycerol-3-phosphate dehydrogenase [NAD(+)], cytoplasmic (GPD1)
2. Stearoyl-CoA + Glycerol 3-phosphate => Coenzyme A + LysoPA(18:0/0:0); enzyme: Glycerol-3-phosphate acyltransferase (GNPAT), glycerol-3-phosphate acyltransferase
3. LysoPA(18:0/0:0) + Pentadecanoyl-CoA => Coenzyme A + PA(18:0/15:0); enzyme: 1-Acyl-sn-glycerol-3-phosphate acyltransferase
4. PA(18:0/15:0) + Water => DG(18:0/15:0/0:0) + Phosphate; enzyme: Phosphatidate phosphatase
5. DG(18:0/15:0/0:0) + Stearidonoyl-CoA => TG(18:0/15:0/18:4(6Z,9Z,12Z,15Z)) + Coenzyme A; enzyme: Diacylglycerol O-acyltransferase

## Proteins
Glycerol-3-phosphate dehydrogenase [NAD(+)], cytoplasmic (GPD1, Q5EA88)

## Metabolites
Coenzyme A; DG(18:0/15:0/0:0); Dihydroxyacetone phosphate; Glycerol 3-phosphate; Hydrogen Ion; LysoPA(18:0/0:0); NAD; NADH; PA(18:0/15:0); Pentadecanoyl-CoA; Phosphate; Stearidonoyl-CoA; Stearoyl-CoA; TG(18:0/15:0/18:4(6Z,9Z,12Z,15Z)); Water

## References
PMID 16305752, PMID 16276094, PMID 11860120, PMID 19393038, PMID 11827942, PMID 12077321